AGORA2 Stenotrophomonas maltophilia PML168: Benzoate degradation
Organism: Stenotrophomonas maltophilia PML168
6 reactions and 10 genes.

reaction | equation | compartment | EC | gene rule | PMID
34DCCBR: protocatechuate 3,4-dioxygenase | Protocatechuate + O2 -> 3-Carboxy-cis,cis-muconate + 2 proton | cytosol | 1.13.11.3 | BN96_RS03760 or BN96_RS03765 | -
PCAB: 2-Carboxy-2,5-dihydro-5-oxofuran-2-acetate lyase (decyclizing) | 2-Carboxy-2,5-dihydro-5-oxofuran-2-acetate <-> 3-Carboxy-cis,cis-muconate + proton | cytosol | 5.5.1.2 | WP_019183120.1 or BN96_RS03755 | -
BZDIOLDH: 1,2-dihydrodihydroxybenzoate dehydrogenase | cis-1,2-dihydroxycyclohexa-3,5-diene-1-carboxylate + Nicotinamide adenine dinucleotide -> Catechol + Carbon dioxide + proton + Nicotinamide adenine dinucleotide - reduced | cytosol | 1.3.1.25 | WP_019184601.1 | -
CMLDC: 4-carboxymuconolactone decarboxylase | 2-Carboxy-2,5-dihydro-5-oxofuran-2-acetate + proton -> 5-Oxo-4,5-dihydrofuran-2-acetate + Carbon dioxide | cytosol | 4.1.1.44 | (WP_019183118.1 or BN96_RS03745) or WP_019185311.1 | -
OXOAEL: 3-oxoadipate enol-lactone hydrolase | 5-Oxo-4,5-dihydrofuran-2-acetate + Water -> 3-Oxoadipate + proton | cytosol | 3.1.1.24 | BN96_RS03750 | -
MUCCYCI: muconate cycloisomerase | cis,cis-Muconate + proton <-> mucolactone | cytosol | 5.5.1.1 | BN96_RS03475 | -